kegg:Ubiquinone and other terpenoid-quinone biosynthesis in Pseudomonas putida KT2440
Subsystem of Pseudomonas putida KT2440 merged with RP_model_1_4 (brsynth/rptools), a genome-scale metabolic model of Pseudomonas putida KT2440. It holds 3 reactions and 4 genes.

reaction | equation | compartment | EC | gene rule | PMID
R13BF81AA | 3-(4-hydroxyphenyl)pyruvate + O2 → CO2 + homogentisate | cytoplasm | 1.13.11.27 | Q88HC7_PSEPK | -
R6D599001 | CoA + ATP + trans-4-coumarate → diphosphate + AMP + 4-coumaroyl-CoA | cytoplasm | 6.2.1.12 | Q88HK0_PSEPK | -
R7F0E3AF7 | 3-(4-hydroxyphenyl)pyruvate + L-glutamate ⇌ 2-oxoglutarate + L-tyrosine | cytoplasm | 2.6.1.1, 2.6.1.5, 2.6.1.57, 2.6.1.9 | Q88GX7_PSEPK or Q88LG1_PSEPK | -